# Degradation of aromatic compounds - Sphingobium wenxiniae
KEGG pathway sbd01220
Organism: Sphingobium wenxiniae (Prokaryotes > Bacteria > Alphaproteobacteria > Sphingobium)
Projected from a reference pathway through KEGG orthologs, so not all of it need apply to this organism.
Class: Pathway map

## Reactions
- 2-Hydroxymuconate <=> gamma-Oxalocrotonate (R03966, EC 5.3.2.6). Catalysed by 4-oxalocrotonate tautomerase: ATN00_10600.
- 2-Hydroxy-5-methyl-cis,cis-muconate <=> 2-Oxo-5-methyl-cis-muconate (R05389, EC 5.3.2.6). Catalysed by 4-oxalocrotonate tautomerase: ATN00_10600.
- trans-Cinnamate => cis-3-(3-Carboxyethenyl)-3,5-cyclohexadiene-1,2-diol. trans-Cinnamate + Oxygen + NADH + H+ <=> cis-3-(3-Carboxyethenyl)-3,5-cyclohexadiene-1,2-diol + NAD+ (R06783, EC 1.14.12.19). Catalysed by 3-phenylpropionate/trans-cinnamate dioxygenase ferredoxin reductase component: ATN00_11865.
- 4-Methylbenzyl alcohol => p-Tolualdehyde. 4-Methylbenzyl alcohol + NAD+ <=> p-Tolualdehyde + NADH + H+ (R05282, EC 1.1.1.90). Catalysed by aryl-alcohol dehydrogenase: ATN00_07685.
- 2-Methylbenzyl alcohol => 2-Methylbenzaldehyde. 2-Methylbenzyl alcohol + NAD+ <=> 2-Methylbenzaldehyde + NADH + H+ (R05348, EC 1.1.1.90). Catalysed by aryl-alcohol dehydrogenase: ATN00_07685.
- 3-Methylbenzyl alcohol => 3-Methylbenzaldehyde. 3-Methylbenzyl alcohol + NAD+ <=> 3-Methylbenzaldehyde + NADH + H+ (R05347, EC 1.1.1.90). Catalysed by aryl-alcohol dehydrogenase: ATN00_07685.
- Benzyl alcohol => Benzaldehyde. Benzyl alcohol + NAD+ <=> Benzaldehyde + NADH + H+ (R01763, EC 1.1.1.90). Catalysed by aryl-alcohol dehydrogenase: ATN00_07685.
- 2-Hydroxycyclohexane-1-carbonyl-CoA => 2-Oxocyclohexane-1-carbonyl-CoA. 2-Hydroxycyclohexane-1-carbonyl-CoA + NAD+ <=> 2-Oxocyclohexane-1-carbonyl-CoA + NADH + H+ (R05582, EC 1.1.1.-). Catalysed by 2-hydroxycyclohexanecarboxyl-CoA dehydrogenase: ATN00_03085, ATN00_17610.
- Phthalate => cis-4,5-Dihydroxycyclohexa-1(6),2-diene-1,2-dicarboxylate. Phthalate + Oxygen + NADH + H+ <=> cis-4,5-Dihydroxycyclohexa-1(6),2-diene-1,2-dicarboxylate + NAD+ (R03630, EC 1.14.12.7). Catalysed by phthalate 4,5-dioxygenase: ATN00_07605.
- 2-Carboxy-2,5-dihydro-5-oxofuran-2-acetate => 2-Oxo-2,3-dihydrofuran-5-acetate. 2-Carboxy-2,5-dihydro-5-oxofuran-2-acetate <=> 2-Oxo-2,3-dihydrofuran-5-acetate + CO2 (R03470, EC 4.1.1.44). Catalysed by 4-carboxymuconolactone decarboxylase: ATN00_02500, ATN00_07725, ATN00_08810, ATN00_17345.
- epsilon-Caprolactone => 6-Hydroxyhexanoic acid. epsilon-Caprolactone + H2O <=> 6-Hydroxyhexanoic acid (R03751, EC 3.1.1.17). Catalysed by gluconolactonase: ATN00_09950.
- 2-Chloromaleylacetate => 2-Maleylacetate. 2-Chloromaleylacetate + NADH <=> 2-Maleylacetate + NAD+ + Cl- (R05355, EC 1.3.1.32). Catalysed by maleylacetate reductase: ATN00_00815, ATN00_11095.
- Phenylpropanoate => cis-3-(Carboxy-ethyl)-3,5-cyclo-hexadiene-1,2-diol. Phenylpropanoate + Oxygen + NADH + H+ <=> cis-3-(Carboxy-ethyl)-3,5-cyclo-hexadiene-1,2-diol + NAD+ (R06782, EC 1.14.12.19). Catalysed by 3-phenylpropionate/trans-cinnamate dioxygenase ferredoxin reductase component: ATN00_11865.
- 1-Hydroxymethylnaphthalene => 1-Naphthaldehyde. 1-Hydroxymethylnaphthalene + NAD+ <=> 1-Naphthaldehyde + NADH + H+ (R06917, EC 1.1.1.1). Catalysed by S-(hydroxymethyl)glutathione dehydrogenase / alcohol dehydrogenase: ATN00_07670, ATN00_10165, ATN00_21465; alcohol dehydrogenase, propanol-preferring: ATN00_15140, ATN00_20945.
- (2-Naphthyl)methanol => 2-Naphthaldehyde. (2-Naphthyl)methanol + NAD+ <=> 2-Naphthaldehyde + NADH + H+ (R06927, EC 1.1.1.1). Catalysed by S-(hydroxymethyl)glutathione dehydrogenase / alcohol dehydrogenase: ATN00_07670, ATN00_10165, ATN00_21465; alcohol dehydrogenase, propanol-preferring: ATN00_15140, ATN00_20945.
- 2-Bromomaleylacetate => 2-Maleylacetate. 2-Bromomaleylacetate + NADH + H+ <=> 2-Maleylacetate + NAD+ + Bromide (R07781, EC 1.3.1.32). Catalysed by maleylacetate reductase: ATN00_00815, ATN00_11095.
